AGORA2 Salmonella enterica subsp enterica serovar Agona str 66 F 99: Phenylalanine metabolism
Organism: Salmonella enterica subsp enterica serovar Agona str 66 F 99
19 reactions and 28 genes.

reaction | equation | compartment | EC | gene rule | PMID
3-deoxy-D-arabino-heptulosonate 7-phosphate synthetase | D-Erythrose 4-phosphate + H2O + Phosphoenolpyruvate => 2-Dehydro-3-deoxy-D-arabino-heptonate 7-phosphate + phosphate | cytosol | 4.1.2.15 | (SA66_RS14625 or SA66_RS14850) and unknown genes | -
3-dehydroquinate synthase | 2-Dehydro-3-deoxy-D-arabino-heptonate 7-phosphate => 3-Dehydroquinate + phosphate | cytosol | 4.2.3.4 | SA66_RS21320 or WP_000439824.1 | -
3-dehydroquinate dehydratase, irreversible | 3-Dehydroquinate => 3-Dehydroshikimate + H2O | cytosol | 4.2.1.10 | SA66_RS14795 | -
shikimate dehydrogenase | 3-Dehydroshikimate + H+ + NADPH <=> NADP+ + Shikimate | cytosol | 1.1.1.25 | SA66_RS21810 or SA66_RS14790 or WP_000166709.1 or SA66_RS17280 or WP_000451196.1 or WP_000383488.1 | -
shikimate:NAD+ 3-oxidoreductase | NAD+ + Shikimate <=> 3-Dehydroshikimate + H+ + NADH | cytosol | - | WP_000383488.1 | -
shikimate kinase | ATP + Shikimate => ADP + H+ + Shikimate 5-phosphate | cytosol | 2.7.1.71 | 1265634.3.2133_3.peg or 1265634.3.4408_1.peg | -
3-phosphoshikimate 1-carboxyvinyltransferase | Phosphoenolpyruvate + Shikimate 5-phosphate <=> 5-O-(1-Carboxyvinyl)-3-phosphoshikimate + phosphate | cytosol | 2.5.1.19 | 1265634.3.2259_6.peg | -
chorismate synthase | 5-O-(1-Carboxyvinyl)-3-phosphoshikimate => chorismate + phosphate | cytosol | 4.2.3.5 | 1265634.3.1405.peg | -
chorismate mutase | chorismate => Prephenate | cytosol | 5.4.99.5 | 1265634.3.290_10_23.peg or 1265634.3.292_10_13.peg | -
L-arogenate aminotransferase | L-Arogenate + 2-Oxoglutarate <=> L-glutamate + Prephenate | cytosol | - | SA66_RS15065 or WP_000581214.1 | -
Phenylalanine Transaminase | 2-Oxoglutarate + L-phenylalanine <=> L-glutamate + keto-phenylpyruvate | cytosol | 2.6.1.1, 2.6.1.42, 2.6.1.5, 2.6.1.57, 2.6.1.58, 2.6.1.9 | 1265634.3.1214_16.peg or 1265634.3.2279_21.peg or 1265634.3.2643_20.peg | -
L-arogenate:2-oxoglutarate aminotransferase | L-Arogenate + Oxaloacetate <=> L-aspartate + Prephenate | cytosol | 2.6.1.57 | 1265634.3.1214_16.peg or 1265634.3.2279_21.peg or 1265634.3.2643_20.peg | -
prephenate dehydratase | H+ + Prephenate => CO2 + H2O + keto-phenylpyruvate | cytosol | 4.2.1.51 | 1265634.3.292_10_13.peg | -
L-quinate:NADP+ 3-oxidoreductase | NADP+ + Quinate <=> 3-Dehydroquinate + H+ + NADPH | cytosol | - | WP_000383488.1 | -
Quinate:NAD+ 5-oxidoreductase | NAD+ + Quinate <=> 3-Dehydroquinate + H+ + NADH | cytosol | - | WP_000383488.1 | -
2-hydroxy-6-ketonona-2,4-dienedioic acid hydrolase | H2O + 2-Hydroxy-6-oxonona-2,4-diene-1,9-dioate => H+ + 2-Oxopent-4-enoate + Succinate | cytosol | 3.7.1.- | WP_001098923.1 or SA66_RS12600 | -
2-hydroxy-6-ketononotrienedioate hydrolase | H2O + 2-hydroxy-6-ketononatrienedioate => Fumarate + H+ + 2-Oxopent-4-enoate | cytosol | 3.7.1.14 | SA66_RS12600 or WP_001098923.1 | -
L-Phenylalanine Carboxy-Lyase | H+ + L-phenylalanine => CO2 + 2-phenylethanamine | cytosol | 4.1.1.28, 4.1.1.53 | SA66_RS14125 or WP_001005548.1 | -
L-Phenylalanine ammonia-lyase | L-phenylalanine <=> trans-Cinnamate + Ammonium | cytosol | - | WP_001095229.1 or SA66_RS19170 | -

Genes: 1265634.3.290_10_23.peg, 1265634.3.292_10_13.peg, 1265634.3.1405.peg, SA66_RS14625, SA66_RS14850, SA66_RS21320, WP_000439824.1, SA66_RS14795, WP_001098923.1, SA66_RS12600, SA66_RS15065, WP_000581214.1, 1265634.3.1214_16.peg, 1265634.3.2279_21.peg, 1265634.3.2643_20.peg, SA66_RS14125, WP_001005548.1, 1265634.3.2259_6.peg, WP_001095229.1, SA66_RS19170, WP_000383488.1, SA66_RS21810, SA66_RS14790, WP_000166709.1, SA66_RS17280, WP_000451196.1, 1265634.3.2133_3.peg, 1265634.3.4408_1.peg